Organism: Homo sapiens

Pathways:
Cardiolipin Biosynthesis CL(i-13:0/i-13:0/a-15:0/i-21:0) (SMP57257); Cardiolipin Biosynthesis CL(i-13:0/i-13:0/a-15:0/i-22:0) (SMP57258); Cardiolipin Biosynthesis CL(i-13:0/i-13:0/a-15:0/i-24:0) (SMP57259); Cardiolipin Biosynthesis CL(i-13:0/i-13:0/a-17:0/18:2(9Z,11Z)) (SMP57260); Cardiolipin Biosynthesis CL(i-13:0/i-13:0/a-17:0/a-13:0) (SMP57261); Cardiolipin Biosynthesis CL(i-13:0/i-13:0/a-17:0/a-15:0) (SMP57262); Cardiolipin Biosynthesis CL(i-13:0/i-13:0/a-17:0/a-17:0) (SMP57263); Cardiolipin Biosynthesis CL(i-13:0/i-13:0/a-17:0/a-21:0) (SMP57264); Cardiolipin Biosynthesis CL(i-13:0/i-13:0/a-17:0/a-25:0) (SMP57265); Cardiolipin Biosynthesis CL(i-13:0/i-13:0/a-17:0/i-12:0) (SMP57266); Cardiolipin Biosynthesis CL(i-13:0/i-13:0/a-17:0/i-13:0) (SMP57267); Cardiolipin Biosynthesis CL(i-13:0/i-13:0/a-17:0/i-14:0) (SMP57268); Cardiolipin Biosynthesis CL(i-13:0/i-13:0/a-17:0/i-15:0) (SMP57269); Cardiolipin Biosynthesis CL(i-13:0/i-13:0/a-17:0/i-16:0) (SMP57270); Cardiolipin Biosynthesis CL(i-13:0/i-13:0/a-17:0/i-17:0) (SMP57271); Cardiolipin Biosynthesis CL(i-13:0/i-13:0/a-17:0/i-18:0) (SMP57272); Cardiolipin Biosynthesis CL(i-13:0/i-13:0/a-17:0/i-19:0) (SMP57273); Cardiolipin Biosynthesis CL(i-13:0/i-13:0/a-17:0/i-20:0) (SMP57274); Cardiolipin Biosynthesis CL(i-13:0/i-13:0/a-17:0/i-21:0) (SMP57275); Cardiolipin Biosynthesis CL(i-13:0/i-13:0/a-17:0/i-22:0) (SMP57276); Cardiolipin Biosynthesis CL(i-13:0/i-13:0/a-17:0/i-24:0) (SMP57277); Cardiolipin Biosynthesis CL(i-13:0/i-13:0/a-21:0/18:2(9Z,11Z)) (SMP57278); Cardiolipin Biosynthesis CL(i-13:0/i-13:0/a-21:0/a-13:0) (SMP57279); Cardiolipin Biosynthesis CL(i-13:0/i-13:0/a-21:0/a-15:0) (SMP57280); Cardiolipin Biosynthesis CL(i-13:0/i-13:0/a-21:0/a-17:0) (SMP57281); Cardiolipin Biosynthesis CL(i-13:0/i-13:0/a-21:0/a-21:0) (SMP57282); Cardiolipin Biosynthesis CL(i-13:0/i-13:0/a-21:0/a-25:0) (SMP57283); Cardiolipin Biosynthesis CL(i-13:0/i-13:0/a-21:0/i-12:0) (SMP57284); Cardiolipin Biosynthesis CL(i-13:0/i-13:0/a-21:0/i-13:0) (SMP57285); Cardiolipin Biosynthesis CL(i-13:0/i-13:0/a-21:0/i-14:0) (SMP57286); Cardiolipin Biosynthesis CL(i-13:0/i-13:0/a-21:0/i-15:0) (SMP57287); Cardiolipin Biosynthesis CL(i-13:0/i-13:0/a-21:0/i-16:0) (SMP57288); Cardiolipin Biosynthesis CL(i-13:0/i-13:0/a-21:0/i-17:0) (SMP57289); Cardiolipin Biosynthesis CL(i-13:0/i-13:0/a-21:0/i-18:0) (SMP57290); Cardiolipin Biosynthesis CL(i-13:0/i-13:0/a-21:0/i-19:0) (SMP57291); Cardiolipin Biosynthesis CL(i-13:0/i-13:0/a-21:0/i-20:0) (SMP57292); Cardiolipin Biosynthesis CL(i-13:0/i-13:0/a-21:0/i-21:0) (SMP57293); Cardiolipin Biosynthesis CL(i-13:0/i-13:0/a-21:0/i-22:0) (SMP57294); Cardiolipin Biosynthesis CL(i-13:0/i-13:0/a-21:0/i-24:0) (SMP57295); Cardiolipin Biosynthesis CL(i-13:0/i-13:0/a-25:0/18:2(9Z,11Z)) (SMP57296); Cardiolipin Biosynthesis CL(i-13:0/i-13:0/a-25:0/a-13:0) (SMP57297); Cardiolipin Biosynthesis CL(i-13:0/i-13:0/a-25:0/a-15:0) (SMP57298); Cardiolipin Biosynthesis CL(i-13:0/i-13:0/a-25:0/a-17:0) (SMP57299); Cardiolipin Biosynthesis CL(i-13:0/i-13:0/a-25:0/a-21:0) (SMP57300); Cardiolipin Biosynthesis CL(i-13:0/i-13:0/a-25:0/a-25:0) (SMP57301); Cardiolipin Biosynthesis CL(i-13:0/i-13:0/a-25:0/i-12:0) (SMP57302); Cardiolipin Biosynthesis CL(i-13:0/i-13:0/a-25:0/i-13:0) (SMP57303); Cardiolipin Biosynthesis CL(i-13:0/i-13:0/a-25:0/i-14:0) (SMP57304); Cardiolipin Biosynthesis CL(i-13:0/i-13:0/a-25:0/i-15:0) (SMP57305); Cardiolipin Biosynthesis CL(i-13:0/i-13:0/a-25:0/i-16:0) (SMP57306); Cardiolipin Biosynthesis CL(i-13:0/i-13:0/a-25:0/i-17:0) (SMP57307); Cardiolipin Biosynthesis CL(i-13:0/i-13:0/a-25:0/i-18:0) (SMP57308); Cardiolipin Biosynthesis CL(i-13:0/i-13:0/a-25:0/i-19:0) (SMP57309); Cardiolipin Biosynthesis CL(i-13:0/i-13:0/a-25:0/i-20:0) (SMP57310); Cardiolipin Biosynthesis CL(i-13:0/i-13:0/a-25:0/i-21:0) (SMP57311); Cardiolipin Biosynthesis CL(i-13:0/i-13:0/a-25:0/i-22:0) (SMP57312); Cardiolipin Biosynthesis CL(i-13:0/i-13:0/a-25:0/i-24:0) (SMP57313); Cardiolipin Biosynthesis CL(i-13:0/i-13:0/i-12:0/18:2(9Z,11Z)) (SMP57314); Cardiolipin Biosynthesis CL(i-13:0/i-13:0/i-12:0/a-13:0) (SMP57315); Cardiolipin Biosynthesis CL(i-13:0/i-13:0/i-12:0/a-15:0) (SMP57316); Cardiolipin Biosynthesis CL(i-13:0/i-13:0/i-12:0/a-17:0) (SMP57317); Cardiolipin Biosynthesis CL(i-13:0/i-13:0/i-12:0/a-21:0) (SMP57318); Cardiolipin Biosynthesis CL(i-13:0/i-13:0/i-12:0/a-25:0) (SMP57319); Cardiolipin Biosynthesis CL(i-13:0/i-13:0/i-12:0/i-12:0) (SMP57320); Cardiolipin Biosynthesis CL(i-13:0/i-13:0/i-12:0/i-13:0) (SMP57321); Cardiolipin Biosynthesis CL(i-13:0/i-13:0/i-12:0/i-14:0) (SMP57322); Cardiolipin Biosynthesis CL(i-13:0/i-13:0/i-12:0/i-15:0) (SMP57323); Cardiolipin Biosynthesis CL(i-13:0/i-13:0/i-12:0/i-16:0) (SMP57324); Cardiolipin Biosynthesis CL(i-13:0/i-13:0/i-12:0/i-17:0) (SMP57325); Cardiolipin Biosynthesis CL(i-13:0/i-13:0/i-12:0/i-18:0) (SMP57326); Cardiolipin Biosynthesis CL(i-13:0/i-13:0/i-12:0/i-19:0) (SMP57327); Cardiolipin Biosynthesis CL(i-13:0/i-13:0/i-12:0/i-20:0) (SMP57328); Cardiolipin Biosynthesis CL(i-13:0/i-13:0/i-12:0/i-21:0) (SMP57329); Cardiolipin Biosynthesis CL(i-13:0/i-13:0/i-12:0/i-22:0) (SMP57330); Cardiolipin Biosynthesis CL(i-13:0/i-13:0/i-12:0/i-24:0) (SMP57331); Cardiolipin Biosynthesis CL(i-13:0/i-13:0/i-13:0/18:2(9Z,11Z)) (SMP57332); Cardiolipin Biosynthesis CL(i-13:0/i-13:0/i-13:0/a-13:0) (SMP57333); Cardiolipin Biosynthesis CL(i-13:0/i-13:0/i-13:0/a-15:0) (SMP57334); Cardiolipin Biosynthesis CL(i-13:0/i-13:0/i-13:0/a-17:0) (SMP57335); Cardiolipin Biosynthesis CL(i-13:0/i-13:0/i-13:0/a-21:0) (SMP57336); Cardiolipin Biosynthesis CL(i-13:0/i-13:0/i-13:0/a-25:0) (SMP57337); Cardiolipin Biosynthesis CL(i-13:0/i-13:0/i-13:0/i-12:0) (SMP57338); Cardiolipin Biosynthesis CL(i-13:0/i-13:0/i-13:0/i-13:0) (SMP57339); Cardiolipin Biosynthesis CL(i-13:0/i-13:0/i-13:0/i-14:0) (SMP57340); Cardiolipin Biosynthesis CL(i-13:0/i-13:0/i-13:0/i-15:0) (SMP57341); Cardiolipin Biosynthesis CL(i-13:0/i-13:0/i-13:0/i-16:0) (SMP57342); Cardiolipin Biosynthesis CL(i-13:0/i-13:0/i-13:0/i-17:0) (SMP57343); Cardiolipin Biosynthesis CL(i-13:0/i-13:0/i-13:0/i-18:0) (SMP57344); Cardiolipin Biosynthesis CL(i-13:0/i-13:0/i-13:0/i-19:0) (SMP57345); Cardiolipin Biosynthesis CL(i-13:0/i-13:0/i-13:0/i-20:0) (SMP57346); Cardiolipin Biosynthesis CL(i-13:0/i-13:0/i-13:0/i-21:0) (SMP57347); Cardiolipin Biosynthesis CL(i-13:0/i-13:0/i-13:0/i-22:0) (SMP57348); Cardiolipin Biosynthesis CL(i-13:0/i-13:0/i-13:0/i-24:0) (SMP57349); Cardiolipin Biosynthesis CL(i-13:0/i-13:0/i-14:0/18:2(9Z,11Z)) (SMP57350); Cardiolipin Biosynthesis CL(i-13:0/i-13:0/i-14:0/a-13:0) (SMP57351); Cardiolipin Biosynthesis CL(i-13:0/i-13:0/i-14:0/a-15:0) (SMP57352); Cardiolipin Biosynthesis CL(i-13:0/i-13:0/i-14:0/a-17:0) (SMP57353); Cardiolipin Biosynthesis CL(i-13:0/i-13:0/i-14:0/a-21:0) (SMP57354); Cardiolipin Biosynthesis CL(i-13:0/i-13:0/i-14:0/a-25:0) (SMP57355); Cardiolipin Biosynthesis CL(i-13:0/i-13:0/i-14:0/i-12:0) (SMP57356); Cardiolipin Biosynthesis CL(i-13:0/i-13:0/i-14:0/i-13:0) (SMP57357); Cardiolipin Biosynthesis CL(i-13:0/i-13:0/i-14:0/i-14:0) (SMP57358); Cardiolipin Biosynthesis CL(i-13:0/i-13:0/i-14:0/i-15:0) (SMP57359); Cardiolipin Biosynthesis CL(i-13:0/i-13:0/i-14:0/i-16:0) (SMP57360); Cardiolipin Biosynthesis CL(i-13:0/i-13:0/i-14:0/i-17:0) (SMP57361); Cardiolipin Biosynthesis CL(i-13:0/i-13:0/i-14:0/i-18:0) (SMP57362); Cardiolipin Biosynthesis CL(i-13:0/i-13:0/i-14:0/i-19:0) (SMP57363); Cardiolipin Biosynthesis CL(i-13:0/i-13:0/i-14:0/i-20:0) (SMP57364); Cardiolipin Biosynthesis CL(i-13:0/i-13:0/i-14:0/i-21:0) (SMP57365); Cardiolipin Biosynthesis CL(i-13:0/i-13:0/i-14:0/i-22:0) (SMP57366); Cardiolipin Biosynthesis CL(i-13:0/i-13:0/i-14:0/i-24:0) (SMP57367); Cardiolipin Biosynthesis CL(i-13:0/i-13:0/i-15:0/18:2(9Z,11Z)) (SMP57368); Cardiolipin Biosynthesis CL(i-13:0/i-13:0/i-15:0/a-13:0) (SMP57369); Cardiolipin Biosynthesis CL(i-13:0/i-13:0/i-15:0/a-15:0) (SMP57370); Cardiolipin Biosynthesis CL(i-13:0/i-13:0/i-15:0/a-17:0) (SMP57371); Cardiolipin Biosynthesis CL(i-13:0/i-13:0/i-15:0/a-21:0) (SMP57372); Cardiolipin Biosynthesis CL(i-13:0/i-13:0/i-15:0/a-25:0) (SMP57373); Cardiolipin Biosynthesis CL(i-13:0/i-13:0/i-15:0/i-12:0) (SMP57374); Cardiolipin Biosynthesis CL(i-13:0/i-13:0/i-15:0/i-13:0) (SMP57375); Cardiolipin Biosynthesis CL(i-13:0/i-13:0/i-15:0/i-14:0) (SMP57376); Cardiolipin Biosynthesis CL(i-13:0/i-13:0/i-15:0/i-15:0) (SMP57377); Cardiolipin Biosynthesis CL(i-13:0/i-13:0/i-15:0/i-16:0) (SMP57378); Cardiolipin Biosynthesis CL(i-13:0/i-13:0/i-15:0/i-17:0) (SMP57379); Cardiolipin Biosynthesis CL(i-13:0/i-13:0/i-15:0/i-18:0) (SMP57380); Cardiolipin Biosynthesis CL(i-13:0/i-13:0/i-15:0/i-19:0) (SMP57381); Cardiolipin Biosynthesis CL(i-13:0/i-13:0/i-15:0/i-20:0) (SMP57382); Cardiolipin Biosynthesis CL(i-13:0/i-13:0/i-15:0/i-21:0) (SMP57383); Cardiolipin Biosynthesis CL(i-13:0/i-13:0/i-15:0/i-22:0) (SMP57384); Cardiolipin Biosynthesis CL(i-13:0/i-13:0/i-15:0/i-24:0) (SMP57385); Cardiolipin Biosynthesis CL(i-13:0/i-13:0/i-16:0/18:2(9Z,11Z)) (SMP57386); Cardiolipin Biosynthesis CL(i-13:0/i-13:0/i-16:0/a-13:0) (SMP57387); Cardiolipin Biosynthesis CL(i-13:0/i-13:0/i-16:0/a-15:0) (SMP57388); Cardiolipin Biosynthesis CL(i-13:0/i-13:0/i-16:0/a-17:0) (SMP57389); Cardiolipin Biosynthesis CL(i-13:0/i-13:0/i-16:0/a-21:0) (SMP57390); Cardiolipin Biosynthesis CL(i-13:0/i-13:0/i-16:0/a-25:0) (SMP57391); Cardiolipin Biosynthesis CL(i-13:0/i-13:0/i-16:0/i-12:0) (SMP57392); Cardiolipin Biosynthesis CL(i-13:0/i-13:0/i-16:0/i-13:0) (SMP57393); Cardiolipin Biosynthesis CL(i-13:0/i-13:0/i-16:0/i-14:0) (SMP57394); Cardiolipin Biosynthesis CL(i-13:0/i-13:0/i-16:0/i-15:0) (SMP57395); Cardiolipin Biosynthesis CL(i-13:0/i-13:0/i-16:0/i-16:0) (SMP57396); Cardiolipin Biosynthesis CL(i-13:0/i-13:0/i-16:0/i-17:0) (SMP57397); Cardiolipin Biosynthesis CL(i-13:0/i-13:0/i-16:0/i-18:0) (SMP57398); Cardiolipin Biosynthesis CL(i-13:0/i-13:0/i-16:0/i-19:0) (SMP57399); Cardiolipin Biosynthesis CL(i-13:0/i-13:0/i-16:0/i-20:0) (SMP57400); Cardiolipin Biosynthesis CL(i-13:0/i-13:0/i-16:0/i-21:0) (SMP57401); Cardiolipin Biosynthesis CL(i-13:0/i-13:0/i-16:0/i-22:0) (SMP57402); Cardiolipin Biosynthesis CL(i-13:0/i-13:0/i-16:0/i-24:0) (SMP57403); Cardiolipin Biosynthesis CL(i-13:0/i-13:0/i-17:0/18:2(9Z,11Z)) (SMP57404); Cardiolipin Biosynthesis CL(i-13:0/i-13:0/i-17:0/a-13:0) (SMP57405); Cardiolipin Biosynthesis CL(i-13:0/i-13:0/i-17:0/a-15:0) (SMP57406); Cardiolipin Biosynthesis CL(i-13:0/i-13:0/i-17:0/a-17:0) (SMP57407); Cardiolipin Biosynthesis CL(i-13:0/i-13:0/i-17:0/a-21:0) (SMP57408); Cardiolipin Biosynthesis CL(i-13:0/i-13:0/i-17:0/a-25:0) (SMP57409); Cardiolipin Biosynthesis CL(i-13:0/i-13:0/i-17:0/i-12:0) (SMP57410); Cardiolipin Biosynthesis CL(i-13:0/i-13:0/i-17:0/i-13:0) (SMP57411); Cardiolipin Biosynthesis CL(i-13:0/i-13:0/i-17:0/i-14:0) (SMP57412); Cardiolipin Biosynthesis CL(i-13:0/i-13:0/i-17:0/i-15:0) (SMP57413); Cardiolipin Biosynthesis CL(i-13:0/i-13:0/i-17:0/i-16:0) (SMP57414); Cardiolipin Biosynthesis CL(i-13:0/i-13:0/i-17:0/i-17:0) (SMP57415); Cardiolipin Biosynthesis CL(i-13:0/i-13:0/i-17:0/i-18:0) (SMP57416); Cardiolipin Biosynthesis CL(i-13:0/i-13:0/i-17:0/i-19:0) (SMP57417); Cardiolipin Biosynthesis CL(i-13:0/i-13:0/i-17:0/i-20:0) (SMP57418); Cardiolipin Biosynthesis CL(i-13:0/i-13:0/i-17:0/i-21:0) (SMP57419); Cardiolipin Biosynthesis CL(i-13:0/i-13:0/i-17:0/i-22:0) (SMP57420); Cardiolipin Biosynthesis CL(i-13:0/i-13:0/i-17:0/i-24:0) (SMP57421); Cardiolipin Biosynthesis CL(i-13:0/i-13:0/i-18:0/18:2(9Z,11Z)) (SMP57422); Cardiolipin Biosynthesis CL(i-13:0/i-13:0/i-18:0/a-13:0) (SMP57423); Cardiolipin Biosynthesis CL(i-13:0/i-13:0/i-18:0/a-15:0) (SMP57424); Cardiolipin Biosynthesis CL(i-13:0/i-13:0/i-18:0/a-17:0) (SMP57425); Cardiolipin Biosynthesis CL(i-13:0/i-13:0/i-18:0/a-21:0) (SMP57426); Cardiolipin Biosynthesis CL(i-13:0/i-13:0/i-18:0/a-25:0) (SMP57427); Cardiolipin Biosynthesis CL(i-13:0/i-13:0/i-18:0/i-12:0) (SMP57428); Cardiolipin Biosynthesis CL(i-13:0/i-13:0/i-18:0/i-13:0) (SMP57429); Cardiolipin Biosynthesis CL(i-13:0/i-13:0/i-18:0/i-14:0) (SMP57430); Cardiolipin Biosynthesis CL(i-13:0/i-13:0/i-18:0/i-15:0) (SMP57431); Cardiolipin Biosynthesis CL(i-13:0/i-13:0/i-18:0/i-16:0) (SMP57432); Cardiolipin Biosynthesis CL(i-13:0/i-13:0/i-18:0/i-17:0) (SMP57433); Cardiolipin Biosynthesis CL(i-13:0/i-13:0/i-18:0/i-18:0) (SMP57434); Cardiolipin Biosynthesis CL(i-13:0/i-13:0/i-18:0/i-19:0) (SMP57435); Cardiolipin Biosynthesis CL(i-13:0/i-13:0/i-18:0/i-20:0) (SMP57436); Cardiolipin Biosynthesis CL(i-13:0/i-13:0/i-18:0/i-21:0) (SMP57437); Cardiolipin Biosynthesis CL(i-13:0/i-13:0/i-18:0/i-22:0) (SMP57438); Cardiolipin Biosynthesis CL(i-13:0/i-13:0/i-18:0/i-24:0) (SMP57439); Cardiolipin Biosynthesis CL(i-13:0/i-13:0/i-19:0/18:2(9Z,11Z)) (SMP57440); Cardiolipin Biosynthesis CL(i-13:0/i-13:0/i-19:0/a-13:0) (SMP57441); Cardiolipin Biosynthesis CL(i-13:0/i-13:0/i-19:0/a-15:0) (SMP57442); Cardiolipin Biosynthesis CL(i-13:0/i-13:0/i-19:0/a-17:0) (SMP57443); Cardiolipin Biosynthesis CL(i-13:0/i-13:0/i-19:0/a-21:0) (SMP57444); Cardiolipin Biosynthesis CL(i-13:0/i-13:0/i-19:0/a-25:0) (SMP57445); Cardiolipin Biosynthesis CL(i-13:0/i-13:0/i-19:0/i-12:0) (SMP57446); Cardiolipin Biosynthesis CL(i-13:0/i-13:0/i-19:0/i-13:0) (SMP57447); Cardiolipin Biosynthesis CL(i-13:0/i-13:0/i-19:0/i-14:0) (SMP57448); Cardiolipin Biosynthesis CL(i-13:0/i-13:0/i-19:0/i-15:0) (SMP57449); Cardiolipin Biosynthesis CL(i-13:0/i-13:0/i-19:0/i-16:0) (SMP57450); Cardiolipin Biosynthesis CL(i-13:0/i-13:0/i-19:0/i-17:0) (SMP57451); Cardiolipin Biosynthesis CL(i-13:0/i-13:0/i-19:0/i-18:0) (SMP57452); Cardiolipin Biosynthesis CL(i-13:0/i-13:0/i-19:0/i-19:0) (SMP57453); Cardiolipin Biosynthesis CL(i-13:0/i-13:0/i-19:0/i-20:0) (SMP57454); Cardiolipin Biosynthesis CL(i-13:0/i-13:0/i-19:0/i-21:0) (SMP57455); Cardiolipin Biosynthesis CL(i-13:0/i-13:0/i-19:0/i-22:0) (SMP57456); Cardiolipin Biosynthesis CL(i-13:0/i-13:0/i-19:0/i-24:0) (SMP57457); Cardiolipin Biosynthesis CL(i-13:0/i-13:0/i-20:0/18:2(9Z,11Z)) (SMP57458); Cardiolipin Biosynthesis CL(i-13:0/i-13:0/i-20:0/a-13:0) (SMP57459); Cardiolipin Biosynthesis CL(i-13:0/i-13:0/i-20:0/a-15:0) (SMP57460); Cardiolipin Biosynthesis CL(i-13:0/i-13:0/i-20:0/a-17:0) (SMP57461); Cardiolipin Biosynthesis CL(i-13:0/i-13:0/i-20:0/a-21:0) (SMP57462); Cardiolipin Biosynthesis CL(i-13:0/i-13:0/i-20:0/a-25:0) (SMP57463); Cardiolipin Biosynthesis CL(i-13:0/i-13:0/i-20:0/i-12:0) (SMP57464); Cardiolipin Biosynthesis CL(i-13:0/i-13:0/i-20:0/i-13:0) (SMP57465); Cardiolipin Biosynthesis CL(i-13:0/i-13:0/i-20:0/i-14:0) (SMP57466); Cardiolipin Biosynthesis CL(i-13:0/i-13:0/i-20:0/i-15:0) (SMP57467); Cardiolipin Biosynthesis CL(i-13:0/i-13:0/i-20:0/i-16:0) (SMP57468); Cardiolipin Biosynthesis CL(i-13:0/i-13:0/i-20:0/i-17:0) (SMP57469); Cardiolipin Biosynthesis CL(i-13:0/i-13:0/i-20:0/i-18:0) (SMP57470); Cardiolipin Biosynthesis CL(i-13:0/i-13:0/i-20:0/i-19:0) (SMP57471); Cardiolipin Biosynthesis CL(i-13:0/i-13:0/i-20:0/i-20:0) (SMP57472); Cardiolipin Biosynthesis CL(i-13:0/i-13:0/i-20:0/i-21:0) (SMP57473); Cardiolipin Biosynthesis CL(i-13:0/i-13:0/i-20:0/i-22:0) (SMP57474); Cardiolipin Biosynthesis CL(i-13:0/i-13:0/i-20:0/i-24:0) (SMP57475); Cardiolipin Biosynthesis CL(i-13:0/i-13:0/i-21:0/18:2(9Z,11Z)) (SMP57476); Cardiolipin Biosynthesis CL(i-13:0/i-13:0/i-21:0/a-13:0) (SMP57477); Cardiolipin Biosynthesis CL(i-13:0/i-13:0/i-21:0/a-15:0) (SMP57478); Cardiolipin Biosynthesis CL(i-13:0/i-13:0/i-21:0/a-17:0) (SMP57479); Cardiolipin Biosynthesis CL(i-13:0/i-13:0/i-21:0/a-21:0) (SMP57480); Cardiolipin Biosynthesis CL(i-13:0/i-13:0/i-21:0/a-25:0) (SMP57481); Cardiolipin Biosynthesis CL(i-13:0/i-13:0/i-21:0/i-12:0) (SMP57482); Cardiolipin Biosynthesis CL(i-13:0/i-13:0/i-21:0/i-13:0) (SMP57483); Cardiolipin Biosynthesis CL(i-13:0/i-13:0/i-21:0/i-14:0) (SMP57484); Cardiolipin Biosynthesis CL(i-13:0/i-13:0/i-21:0/i-15:0) (SMP57485); Cardiolipin Biosynthesis CL(i-13:0/i-13:0/i-21:0/i-16:0) (SMP57486); Cardiolipin Biosynthesis CL(i-13:0/i-13:0/i-21:0/i-17:0) (SMP57487); Cardiolipin Biosynthesis CL(i-13:0/i-13:0/i-21:0/i-18:0) (SMP57488); Cardiolipin Biosynthesis CL(i-13:0/i-13:0/i-21:0/i-19:0) (SMP57489); Cardiolipin Biosynthesis CL(i-13:0/i-13:0/i-21:0/i-20:0) (SMP57490); Cardiolipin Biosynthesis CL(i-13:0/i-13:0/i-21:0/i-21:0) (SMP57491); Cardiolipin Biosynthesis CL(i-13:0/i-13:0/i-21:0/i-22:0) (SMP57492); Cardiolipin Biosynthesis CL(i-13:0/i-13:0/i-21:0/i-24:0) (SMP57493); Cardiolipin Biosynthesis CL(i-13:0/i-13:0/i-22:0/18:2(9Z,11Z)) (SMP57494); Cardiolipin Biosynthesis CL(i-13:0/i-13:0/i-22:0/a-13:0) (SMP57495); Cardiolipin Biosynthesis CL(i-13:0/i-13:0/i-22:0/a-15:0) (SMP57496); Cardiolipin Biosynthesis CL(i-13:0/i-13:0/i-22:0/a-17:0) (SMP57497); Cardiolipin Biosynthesis CL(i-13:0/i-13:0/i-22:0/a-21:0) (SMP57498); Cardiolipin Biosynthesis CL(i-13:0/i-13:0/i-22:0/a-25:0) (SMP57499); Cardiolipin Biosynthesis CL(i-13:0/i-13:0/i-22:0/i-12:0) (SMP57500); Cardiolipin Biosynthesis CL(i-13:0/i-13:0/i-22:0/i-13:0) (SMP57501); Cardiolipin Biosynthesis CL(i-13:0/i-13:0/i-22:0/i-14:0) (SMP57502); Cardiolipin Biosynthesis CL(i-13:0/i-13:0/i-22:0/i-15:0) (SMP57503); Cardiolipin Biosynthesis CL(i-13:0/i-13:0/i-22:0/i-16:0) (SMP57504); Cardiolipin Biosynthesis CL(i-13:0/i-13:0/i-22:0/i-17:0) (SMP57505); Cardiolipin Biosynthesis CL(i-13:0/i-13:0/i-22:0/i-18:0) (SMP57506); Cardiolipin Biosynthesis CL(i-13:0/i-13:0/i-22:0/i-19:0) (SMP57507); Cardiolipin Biosynthesis CL(i-13:0/i-13:0/i-22:0/i-20:0) (SMP57508); Cardiolipin Biosynthesis CL(i-13:0/i-13:0/i-22:0/i-21:0) (SMP57509); Cardiolipin Biosynthesis CL(i-13:0/i-13:0/i-22:0/i-22:0) (SMP57510); Cardiolipin Biosynthesis CL(i-13:0/i-13:0/i-22:0/i-24:0) (SMP57511); Cardiolipin Biosynthesis CL(i-13:0/i-13:0/i-24:0/18:2(9Z,11Z)) (SMP57512); Cardiolipin Biosynthesis CL(i-13:0/i-13:0/i-24:0/a-13:0) (SMP57513); Cardiolipin Biosynthesis CL(i-13:0/i-13:0/i-24:0/a-15:0) (SMP57514); Cardiolipin Biosynthesis CL(i-13:0/i-13:0/i-24:0/a-17:0) (SMP57515); Cardiolipin Biosynthesis CL(i-13:0/i-13:0/i-24:0/a-21:0) (SMP57516); Cardiolipin Biosynthesis CL(i-13:0/i-13:0/i-24:0/a-25:0) (SMP57517); Cardiolipin Biosynthesis CL(i-13:0/i-13:0/i-24:0/i-12:0) (SMP57518); Cardiolipin Biosynthesis CL(i-13:0/i-13:0/i-24:0/i-13:0) (SMP57519); Cardiolipin Biosynthesis CL(i-13:0/i-13:0/i-24:0/i-14:0) (SMP57520); Cardiolipin Biosynthesis CL(i-13:0/i-13:0/i-24:0/i-15:0) (SMP57521); Cardiolipin Biosynthesis CL(i-13:0/i-13:0/i-24:0/i-16:0) (SMP57522); Cardiolipin Biosynthesis CL(i-13:0/i-13:0/i-24:0/i-17:0) (SMP57523); Cardiolipin Biosynthesis CL(i-13:0/i-13:0/i-24:0/i-18:0) (SMP57524); Cardiolipin Biosynthesis CL(i-13:0/i-13:0/i-24:0/i-19:0) (SMP57525); Cardiolipin Biosynthesis CL(i-13:0/i-13:0/i-24:0/i-20:0) (SMP57526); Cardiolipin Biosynthesis CL(i-13:0/i-13:0/i-24:0/i-21:0) (SMP57527); Cardiolipin Biosynthesis CL(i-13:0/i-13:0/i-24:0/i-22:0) (SMP57528); Cardiolipin Biosynthesis CL(i-13:0/i-13:0/i-24:0/i-24:0) (SMP57529); Cardiolipin Biosynthesis CL(i-13:0/i-14:0/18:2(9Z,11Z)/18:2(9Z,11Z)) (SMP57530); Cardiolipin Biosynthesis CL(i-13:0/i-14:0/18:2(9Z,11Z)/a-13:0) (SMP57531); Cardiolipin Biosynthesis CL(i-13:0/i-14:0/18:2(9Z,11Z)/a-15:0) (SMP57532); Cardiolipin Biosynthesis CL(i-13:0/i-14:0/18:2(9Z,11Z)/a-17:0) (SMP57533); Cardiolipin Biosynthesis CL(i-13:0/i-14:0/18:2(9Z,11Z)/a-21:0) (SMP57534); Cardiolipin Biosynthesis CL(i-13:0/i-14:0/18:2(9Z,11Z)/a-25:0) (SMP57535); Cardiolipin Biosynthesis CL(i-13:0/i-14:0/18:2(9Z,11Z)/i-12:0) (SMP57536); Cardiolipin Biosynthesis CL(i-13:0/i-14:0/18:2(9Z,11Z)/i-13:0) (SMP57537); Cardiolipin Biosynthesis CL(i-13:0/i-14:0/18:2(9Z,11Z)/i-14:0) (SMP57538); Cardiolipin Biosynthesis CL(i-13:0/i-14:0/18:2(9Z,11Z)/i-15:0) (SMP57539); Cardiolipin Biosynthesis CL(i-13:0/i-14:0/18:2(9Z,11Z)/i-16:0) (SMP57540); Cardiolipin Biosynthesis CL(i-13:0/i-14:0/18:2(9Z,11Z)/i-17:0) (SMP57541); Cardiolipin Biosynthesis CL(i-13:0/i-14:0/18:2(9Z,11Z)/i-18:0) (SMP57589); Cardiolipin Biosynthesis CL(i-13:0/i-14:0/18:2(9Z,11Z)/i-19:0) (SMP57542); Cardiolipin Biosynthesis CL(i-13:0/i-14:0/18:2(9Z,11Z)/i-20:0) (SMP57543); Cardiolipin Biosynthesis CL(i-13:0/i-14:0/18:2(9Z,11Z)/i-21:0) (SMP57544); Cardiolipin Biosynthesis CL(i-13:0/i-14:0/18:2(9Z,11Z)/i-22:0) (SMP57545); Cardiolipin Biosynthesis CL(i-13:0/i-14:0/18:2(9Z,11Z)/i-24:0) (SMP57546); Cardiolipin Biosynthesis CL(i-13:0/i-14:0/a-13:0/18:2(9Z,11Z)) (SMP57547); Cardiolipin Biosynthesis CL(i-13:0/i-14:0/a-13:0/a-13:0) (SMP57548); Cardiolipin Biosynthesis CL(i-13:0/i-14:0/a-13:0/a-15:0) (SMP57549); Cardiolipin Biosynthesis CL(i-13:0/i-14:0/a-13:0/a-17:0) (SMP57550); Cardiolipin Biosynthesis CL(i-13:0/i-14:0/a-13:0/a-21:0) (SMP57551); Cardiolipin Biosynthesis CL(i-13:0/i-14:0/a-13:0/a-25:0) (SMP57552); Cardiolipin Biosynthesis CL(i-13:0/i-14:0/a-13:0/i-12:0) (SMP57553); Cardiolipin Biosynthesis CL(i-13:0/i-14:0/a-13:0/i-13:0) (SMP57554); Cardiolipin Biosynthesis CL(i-13:0/i-14:0/a-13:0/i-14:0) (SMP57555); Cardiolipin Biosynthesis CL(i-13:0/i-14:0/a-13:0/i-15:0) (SMP57556); Cardiolipin Biosynthesis CL(i-13:0/i-14:0/a-13:0/i-16:0) (SMP57557); Cardiolipin Biosynthesis CL(i-13:0/i-14:0/a-13:0/i-17:0) (SMP57558); Cardiolipin Biosynthesis CL(i-13:0/i-14:0/a-13:0/i-18:0) (SMP57559); Cardiolipin Biosynthesis CL(i-13:0/i-14:0/a-13:0/i-19:0) (SMP57560); Cardiolipin Biosynthesis CL(i-13:0/i-14:0/a-13:0/i-20:0) (SMP57561); Cardiolipin Biosynthesis CL(i-13:0/i-14:0/a-13:0/i-21:0) (SMP57562); Cardiolipin Biosynthesis CL(i-13:0/i-14:0/a-13:0/i-22:0) (SMP57563); Cardiolipin Biosynthesis CL(i-13:0/i-14:0/a-13:0/i-24:0) (SMP57564); Cardiolipin Biosynthesis CL(i-13:0/i-14:0/a-15:0/18:2(9Z,11Z)) (SMP57565); Cardiolipin Biosynthesis CL(i-13:0/i-14:0/a-15:0/a-13:0) (SMP57566); Cardiolipin Biosynthesis CL(i-13:0/i-14:0/a-15:0/a-15:0) (SMP57567); Cardiolipin Biosynthesis CL(i-13:0/i-14:0/a-15:0/a-17:0) (SMP57568); Cardiolipin Biosynthesis CL(i-13:0/i-14:0/a-15:0/a-21:0) (SMP57569); Cardiolipin Biosynthesis CL(i-13:0/i-14:0/a-15:0/a-25:0) (SMP57570); Cardiolipin Biosynthesis CL(i-13:0/i-14:0/a-15:0/i-12:0) (SMP57571); Cardiolipin Biosynthesis CL(i-13:0/i-14:0/a-15:0/i-13:0) (SMP57572); Cardiolipin Biosynthesis CL(i-13:0/i-14:0/a-15:0/i-14:0) (SMP57573); Cardiolipin Biosynthesis CL(i-13:0/i-14:0/a-15:0/i-15:0) (SMP57574); Cardiolipin Biosynthesis CL(i-13:0/i-14:0/a-15:0/i-16:0) (SMP57575)

Protein: Phosphatidate cytidylyltransferase 2 (gene CDS2, UniProt O95674, HMDBP00746, locus 20p13); also called CDP-DAG synthase 2, CDP-DG synthase 2, CDP-diacylglycerol synthase 2, CDP-diglyceride pyrophosphorylase 2, CDP-diglyceride synthase 2, CDS 2, CTP:phosphatidate cytidylyltransferase 2 (part 72 of 91)